A KEGG organism pathway
Organism: Candidatus Midichloria mitochondrii (Prokaryotes > Bacteria > Alphaproteobacteria > Midichloria) (part 1 of 3)
Projected from a reference pathway through KEGG orthologs, so not all of it need apply to this organism.

Reaction sequence 1
Step 1: Acetyl-[acyl-carrier protein] + Malonyl-[acyl-carrier protein] <=> Acetoacetyl-[acp]. Acetyl-[acyl-carrier protein] + Malonyl-[acyl-carrier protein] <=> Acetoacetyl-[acp] + CO2 + Acyl-carrier protein (R04355, EC 2.3.1.179). Catalysed by 3-oxoacyl-[acyl-carrier-protein] synthase II: fabB (midi_01096).
Step 2: Acetoacetyl-[acp] <=> (3R)-3-Hydroxybutanoyl-[acyl-carrier protein]. (3R)-3-Hydroxybutanoyl-[acyl-carrier protein] + NADP+ <=> Acetoacetyl-[acp] + NADPH + H+ (R04533, EC 1.1.1.100). Catalysed by 3-oxoacyl-[acyl-carrier protein] reductase: midi_01201.
Step 3: (3R)-3-Hydroxybutanoyl-[acyl-carrier protein] <=> But-2-enoyl-[acyl-carrier protein]. (3R)-3-Hydroxybutanoyl-[acyl-carrier protein] <=> But-2-enoyl-[acyl-carrier protein] + H2O (R04428, EC 4.2.1.59). Catalysed by 3-hydroxyacyl-[acyl-carrier-protein] dehydratase: fabA (midi_00975).
Step 4: But-2-enoyl-[acyl-carrier protein] <=> Butyryl-[acp]. Butyryl-[acp] + NAD+ <=> But-2-enoyl-[acyl-carrier protein] + NADH + H+ (R04429, EC 1.3.1.9). Catalysed by enoyl-[acyl-carrier protein] reductase I: fabI (midi_00384). Alternatively: Butyryl-[acp] + NADP+ <=> But-2-enoyl-[acyl-carrier protein] + NADPH + H+ (R04430, EC 1.3.1.10). Catalysed by enoyl-[acyl-carrier protein] reductase I: fabI.
Step 5: Butyryl-[acp] + Malonyl-[acyl-carrier protein] <=> 3-Oxohexanoyl-[acp]. Butyryl-[acp] + Malonyl-[acyl-carrier protein] <=> 3-Oxohexanoyl-[acp] + CO2 + Acyl-carrier protein (R04952, EC 2.3.1.179). Catalysed by 3-oxoacyl-[acyl-carrier-protein] synthase II: fabB.
Step 6: 3-Oxohexanoyl-[acp] <=> (3R)-3-Hydroxyhexanoyl-[acyl-carrier protein]. (3R)-3-Hydroxyhexanoyl-[acyl-carrier protein] + NADP+ <=> 3-Oxohexanoyl-[acp] + NADPH + H+ (R04953, EC 1.1.1.100). Catalysed by 3-oxoacyl-[acyl-carrier protein] reductase: midi_01201.
Step 7: (3R)-3-Hydroxyhexanoyl-[acyl-carrier protein] <=> trans-Hex-2-enoyl-[acp]. (3R)-3-Hydroxyhexanoyl-[acyl-carrier protein] <=> trans-Hex-2-enoyl-[acp] + H2O (R04954, EC 4.2.1.59). Catalysed by 3-hydroxyacyl-[acyl-carrier-protein] dehydratase: fabA.
Step 8: trans-Hex-2-enoyl-[acp] <=> Hexanoyl-[acp]. Hexanoyl-[acp] + NAD+ <=> trans-Hex-2-enoyl-[acp] + NADH + H+ (R04955, EC 1.3.1.9). Catalysed by enoyl-[acyl-carrier protein] reductase I: fabI. Alternatively: Hexanoyl-[acp] + NADP+ <=> trans-Hex-2-enoyl-[acp] + NADPH + H+ (R04956, EC 1.3.1.10). Catalysed by enoyl-[acyl-carrier protein] reductase I: fabI.
Step 9: Hexanoyl-[acp] + Malonyl-[acyl-carrier protein] <=> 3-Oxooctanoyl-[acp]. Hexanoyl-[acp] + Malonyl-[acyl-carrier protein] <=> 3-Oxooctanoyl-[acp] + CO2 + Acyl-carrier protein (R04957, EC 2.3.1.179). Catalysed by 3-oxoacyl-[acyl-carrier-protein] synthase II: fabB.
Step 10: 3-Oxooctanoyl-[acp] <=> (3R)-3-Hydroxyoctanoyl-[acyl-carrier protein]. (3R)-3-Hydroxyoctanoyl-[acyl-carrier protein] + NADP+ <=> 3-Oxooctanoyl-[acp] + NADPH + H+ (R04536, EC 1.1.1.100). Catalysed by 3-oxoacyl-[acyl-carrier protein] reductase: midi_01201.
Step 11: (3R)-3-Hydroxyoctanoyl-[acyl-carrier protein] <=> trans-Oct-2-enoyl-[acp]. (3R)-3-Hydroxyoctanoyl-[acyl-carrier protein] <=> trans-Oct-2-enoyl-[acp] + H2O (R04537, EC 4.2.1.59). Catalysed by 3-hydroxyacyl-[acyl-carrier-protein] dehydratase: fabA.
Step 12: trans-Oct-2-enoyl-[acp] <=> Octanoyl-[acp]. Octanoyl-[acp] + NAD+ <=> trans-Oct-2-enoyl-[acp] + NADH + H+ (R04958, EC 1.3.1.9). Catalysed by enoyl-[acyl-carrier protein] reductase I: fabI. Alternatively: Octanoyl-[acp] + NADP+ <=> trans-Oct-2-enoyl-[acp] + NADPH + H+ (R04959, EC 1.3.1.10). Catalysed by enoyl-[acyl-carrier protein] reductase I: fabI.
Step 13: Octanoyl-[acp] + Malonyl-[acyl-carrier protein] <=> 3-Oxodecanoyl-[acp]. Octanoyl-[acp] + Malonyl-[acyl-carrier protein] <=> 3-Oxodecanoyl-[acp] + CO2 + Acyl-carrier protein (R04960, EC 2.3.1.179). Catalysed by 3-oxoacyl-[acyl-carrier-protein] synthase II: fabB.
Step 14: 3-Oxodecanoyl-[acp] <=> (3R)-3-Hydroxydecanoyl-[acyl-carrier protein]. (3R)-3-Hydroxydecanoyl-[acyl-carrier protein] + NADP+ <=> 3-Oxodecanoyl-[acp] + NADPH (R04534, EC 1.1.1.100). Catalysed by 3-oxoacyl-[acyl-carrier protein] reductase: midi_01201.
Step 15: (3R)-3-Hydroxydecanoyl-[acyl-carrier protein] <=> trans-Dec-2-enoyl-[acp]. (3R)-3-Hydroxydecanoyl-[acyl-carrier protein] <=> trans-Dec-2-enoyl-[acp] + H2O (R04535, EC 4.2.1.59). Catalysed by 3-hydroxyacyl-[acyl-carrier-protein] dehydratase: fabA.
Step 16: trans-Dec-2-enoyl-[acp] <=> Decanoyl-[acp]. Decanoyl-[acp] + NAD+ <=> trans-Dec-2-enoyl-[acp] + NADH + H+ (R04961, EC 1.3.1.9). Catalysed by enoyl-[acyl-carrier protein] reductase I: fabI. Alternatively: Decanoyl-[acp] + NADP+ <=> trans-Dec-2-enoyl-[acp] + NADPH + H+ (R04962, EC 1.3.1.10). Catalysed by enoyl-[acyl-carrier protein] reductase I: fabI.
Step 17: Decanoyl-[acp] + Malonyl-[acyl-carrier protein] <=> 3-Oxododecanoyl-[acp]. Decanoyl-[acp] + Malonyl-[acyl-carrier protein] <=> 3-Oxododecanoyl-[acp] + CO2 + Acyl-carrier protein (R04963, EC 2.3.1.179). Catalysed by 3-oxoacyl-[acyl-carrier-protein] synthase II: fabB.
Step 18: 3-Oxododecanoyl-[acp] <=> (3R)-3-Hydroxydodecanoyl-[acyl-carrier protein]. (3R)-3-Hydroxydodecanoyl-[acyl-carrier protein] + NADP+ <=> 3-Oxododecanoyl-[acp] + NADPH + H+ (R04964, EC 1.1.1.100). Catalysed by 3-oxoacyl-[acyl-carrier protein] reductase: midi_01201.
Step 19: (3R)-3-Hydroxydodecanoyl-[acyl-carrier protein] <=> trans-Dodec-2-enoyl-[acp]. (3R)-3-Hydroxydodecanoyl-[acyl-carrier protein] <=> trans-Dodec-2-enoyl-[acp] + H2O (R04965, EC 4.2.1.59). Catalysed by 3-hydroxyacyl-[acyl-carrier-protein] dehydratase: fabA.
Step 20: trans-Dodec-2-enoyl-[acp] <=> Dodecanoyl-[acyl-carrier protein]. Dodecanoyl-[acyl-carrier protein] + NAD+ <=> trans-Dodec-2-enoyl-[acp] + NADH + H+ (R04724, EC 1.3.1.9). Catalysed by enoyl-[acyl-carrier protein] reductase I: fabI. Alternatively: Dodecanoyl-[acyl-carrier protein] + NADP+ <=> trans-Dodec-2-enoyl-[acp] + NADPH + H+ (R04725, EC 1.3.1.10). Catalysed by enoyl-[acyl-carrier protein] reductase I: fabI.
Step 21: Dodecanoyl-[acyl-carrier protein] + Malonyl-[acyl-carrier protein] <=> 3-Oxotetradecanoyl-[acp]. Dodecanoyl-[acyl-carrier protein] + Malonyl-[acyl-carrier protein] <=> 3-Oxotetradecanoyl-[acp] + CO2 + Acyl-carrier protein (R04726, EC 2.3.1.179). Catalysed by 3-oxoacyl-[acyl-carrier-protein] synthase II: fabB.
Step 22: 3-Oxotetradecanoyl-[acp] <=> (3R)-3-Hydroxytetradecanoyl-[acyl-carrier protein]. (3R)-3-Hydroxytetradecanoyl-[acyl-carrier protein] + NADP+ <=> 3-Oxotetradecanoyl-[acp] + NADPH + H+ (R04566, EC 1.1.1.100). Catalysed by 3-oxoacyl-[acyl-carrier protein] reductase: midi_01201.
Step 23: (3R)-3-Hydroxytetradecanoyl-[acyl-carrier protein] <=> trans-Tetradec-2-enoyl-[acp]. (3R)-3-Hydroxytetradecanoyl-[acyl-carrier protein] <=> trans-Tetradec-2-enoyl-[acp] + H2O (R04568, EC 4.2.1.59). Catalysed by 3-hydroxyacyl-[acyl-carrier-protein] dehydratase: fabA.
Step 24: trans-Tetradec-2-enoyl-[acp] <=> Tetradecanoyl-[acp]. Tetradecanoyl-[acp] + NAD+ <=> trans-Tetradec-2-enoyl-[acp] + NADH + H+ (R04966, EC 1.3.1.9). Catalysed by enoyl-[acyl-carrier protein] reductase I: fabI. Alternatively: Tetradecanoyl-[acp] + NADP+ <=> trans-Tetradec-2-enoyl-[acp] + NADPH + H+ (R04967, EC 1.3.1.10). Catalysed by enoyl-[acyl-carrier protein] reductase I: fabI.
Step 25: Tetradecanoyl-[acp] + Malonyl-[acyl-carrier protein] <=> 3-Oxohexadecanoyl-[acp]. Tetradecanoyl-[acp] + Malonyl-[acyl-carrier protein] <=> 3-Oxohexadecanoyl-[acp] + CO2 + Acyl-carrier protein (R04968, EC 2.3.1.179). Catalysed by 3-oxoacyl-[acyl-carrier-protein] synthase II: fabB.
Step 26: 3-Oxohexadecanoyl-[acp] <=> (3R)-3-Hydroxypalmitoyl-[acyl-carrier protein]. (3R)-3-Hydroxypalmitoyl-[acyl-carrier protein] + NADP+ <=> 3-Oxohexadecanoyl-[acp] + NADPH + H+ (R04543, EC 1.1.1.100). Catalysed by 3-oxoacyl-[acyl-carrier protein] reductase: midi_01201.
Step 27: (3R)-3-Hydroxypalmitoyl-[acyl-carrier protein] <=> trans-Hexadec-2-enoyl-[acp]. (3R)-3-Hydroxypalmitoyl-[acyl-carrier protein] <=> trans-Hexadec-2-enoyl-[acp] + H2O (R04544, EC 4.2.1.59). Catalysed by 3-hydroxyacyl-[acyl-carrier-protein] dehydratase: fabA.
Step 28: trans-Hexadec-2-enoyl-[acp] <=> Hexadecanoyl-[acp]. Hexadecanoyl-[acp] + NAD+ <=> trans-Hexadec-2-enoyl-[acp] + NADH + H+ (R04969, EC 1.3.1.9). Catalysed by enoyl-[acyl-carrier protein] reductase I: fabI. Alternatively: Hexadecanoyl-[acp] + NADP+ <=> trans-Hexadec-2-enoyl-[acp] + NADPH + H+ (R04970, EC 1.3.1.10). Catalysed by enoyl-[acyl-carrier protein] reductase I: fabI.

Reaction sequence 2
Step 1: Acetyl-CoA + Oxaloacetate <=> Citrate. Citrate + CoA <=> Acetyl-CoA + H2O + Oxaloacetate (R00351, EC 2.3.3.1). Catalysed by citrate synthase: gltA (midi_00893).
Step 2: Citrate <=> Isocitrate. Citrate <=> cis-Aconitate + H2O (R01325, EC 4.2.1.3). Catalysed by aconitate hydratase A / 2-methylisocitrate dehydratase: acnA (midi_00310). Then: Isocitrate <=> cis-Aconitate + H2O (R01900, EC 4.2.1.3). Catalysed by aconitate hydratase A / 2-methylisocitrate dehydratase: acnA. Alternatively: Citrate <=> Isocitrate (R01324, EC 4.2.1.3). Catalysed by aconitate hydratase A / 2-methylisocitrate dehydratase: acnA.
Step 3: Isocitrate <=> 2-Oxoglutarate. Isocitrate + NADP+ <=> Oxalosuccinate + NADPH + H+ (R01899, EC 1.1.1.42). Catalysed by isocitrate dehydrogenase: leuB (midi_00671). Then: Oxalosuccinate <=> 2-Oxoglutarate + CO2 (R00268, EC 1.1.1.42). Catalysed by isocitrate dehydrogenase: leuB. Alternatively: Isocitrate + NADP+ <=> 2-Oxoglutarate + CO2 + NADPH + H+ (R00267, EC 1.1.1.42). Catalysed by isocitrate dehydrogenase: leuB.
Step 4: 2-Oxoglutarate + Enzyme N6-(lipoyl)lysine => [Dihydrolipoyllysine-residue succinyltransferase] S-succinyldihydrolipoyllysine. 2-Oxoglutarate + Thiamin diphosphate <=> 3-Carboxy-1-hydroxypropyl-ThPP + CO2 (R00621, EC 1.2.4.2). Catalysed by 2-oxoglutarate dehydrogenase E1 component: sucA (midi_00688). Then: 3-Carboxy-1-hydroxypropyl-ThPP + Enzyme N6-(lipoyl)lysine <=> [Dihydrolipoyllysine-residue succinyltransferase] S-succinyldihydrolipoyllysine + Thiamin diphosphate (R03316, EC 1.2.4.2). Catalysed by 2-oxoglutarate dehydrogenase E1 component: sucA. Alternatively: 2-Oxoglutarate + Enzyme N6-(lipoyl)lysine <=> [Dihydrolipoyllysine-residue succinyltransferase] S-succinyldihydrolipoyllysine + CO2 (R01700, EC 1.2.4.2). Catalysed by 2-oxoglutarate dehydrogenase E1 component: sucA.
Step 5: [Dihydrolipoyllysine-residue succinyltransferase] S-succinyldihydrolipoyllysine => Succinyl-CoA + Enzyme N6-(dihydrolipoyl)lysine. Succinyl-CoA + Enzyme N6-(dihydrolipoyl)lysine <=> CoA + [Dihydrolipoyllysine-residue succinyltransferase] S-succinyldihydrolipoyllysine (R02570, EC 2.3.1.61). Catalysed by 2-oxoglutarate dehydrogenase E2 component (dihydrolipoamide succinyltransferase): sucB (midi_00690).
Step 6: Enzyme N6-(dihydrolipoyl)lysine <=> Enzyme N6-(lipoyl)lysine. Enzyme N6-(dihydrolipoyl)lysine + NAD+ <=> Enzyme N6-(lipoyl)lysine + NADH + H+ (R07618, EC 1.8.1.4). Catalysed by dihydrolipoyl dehydrogenase: lpd (midi_00078), lpd (midi_00692).
Step 7: Succinyl-CoA <=> Succinate. ATP + Succinate + CoA <=> ADP + Orthophosphate + Succinyl-CoA (R00405, EC 6.2.1.5). Catalysed by succinyl-CoA synthetase alpha subunit: sucD (midi_00873); succinyl-CoA synthetase beta subunit: sucC (midi_00874).
Step 8: Succinate <=> Fumarate. Quinone + Succinate <=> Hydroquinone + Fumarate (R02164, EC 1.3.5.1). Catalysed by succinate dehydrogenase flavoprotein subunit: sdhA (midi_00994); succinate dehydrogenase iron-sulfur subunit: sdhB (midi_00133); succinate dehydrogenase cytochrome b subunit: sdhC (midi_00996); succinate dehydrogenase membrane anchor subunit: sdhD (midi_00995).
Step 9: Fumarate <=> (S)-Malate. (S)-Malate <=> Fumarate + H2O (R01082, EC 4.2.1.2). Catalysed by fumarate hydratase, class II: fumC (midi_00835).
Step 10: (S)-Malate <=> Oxaloacetate. (S)-Malate + NAD+ <=> Oxaloacetate + NADH + H+ (R00342, EC 1.1.1.37). Catalysed by malate dehydrogenase: mdh (midi_00923).

Reaction sequence 3
Step 1: ADP <=> dADP. dADP + Thioredoxin disulfide + H2O <=> Thioredoxin + ADP (R02017, EC 1.17.4.1). Catalysed by ribonucleoside-diphosphate reductase alpha chain: nrdA (midi_00359); ribonucleoside-diphosphate reductase beta chain: nrdF (midi_00481).
Step 2: dADP <=> dATP. ATP + dADP <=> ADP + dATP (R01137, EC 2.7.4.6). Catalysed by nucleoside-diphosphate kinase: ndk (midi_00098).
Step 3: New starting compound: GDP <=> dGDP. dGDP + Thioredoxin disulfide + H2O <=> GDP + Thioredoxin (R02019, EC 1.17.4.1). Catalysed by ribonucleoside-diphosphate reductase alpha chain: nrdA; ribonucleoside-diphosphate reductase beta chain: nrdF.
Step 4: dGDP <=> dGTP. ATP + dGDP <=> ADP + dGTP (R01857, EC 2.7.4.6). Catalysed by nucleoside-diphosphate kinase: ndk.
Step 5: New starting compound: CDP <=> dCDP. dCDP + Thioredoxin disulfide + H2O <=> Thioredoxin + CDP (R02024, EC 1.17.4.1). Catalysed by ribonucleoside-diphosphate reductase alpha chain: nrdA; ribonucleoside-diphosphate reductase beta chain: nrdF.
Step 6: dCDP <=> dCTP. ATP + dCDP <=> ADP + dCTP (R02326, EC 2.7.4.6). Catalysed by nucleoside-diphosphate kinase: ndk.
Step 7: New starting compound: UDP <=> dUDP. dUDP + Thioredoxin disulfide + H2O <=> Thioredoxin + UDP (R02018, EC 1.17.4.1). Catalysed by ribonucleoside-diphosphate reductase alpha chain: nrdA; ribonucleoside-diphosphate reductase beta chain: nrdF.
Step 8: dUDP <=> dUTP. ATP + dUDP <=> ADP + dUTP (R02331, EC 2.7.4.6). Catalysed by nucleoside-diphosphate kinase: ndk.

Reaction sequence 4
Step 1: GTP <=> Formamidopyrimidine nucleoside triphosphate. GTP + H2O <=> Formamidopyrimidine nucleoside triphosphate (R00428, EC 3.5.4.16). Catalysed by GTP cyclohydrolase IA: folE (midi_00987).
Step 2: Formamidopyrimidine nucleoside triphosphate <=> 2,5-Diaminopyrimidine nucleoside triphosphate. Formamidopyrimidine nucleoside triphosphate + H2O <=> 2,5-Diaminopyrimidine nucleoside triphosphate + Formate (R05046, EC 3.5.4.16). Catalysed by GTP cyclohydrolase IA: folE.
Step 3: 2,5-Diaminopyrimidine nucleoside triphosphate <=> 2,5-Diamino-6-(5'-triphosphoryl-3',4'-trihydroxy-2'-oxopentyl)-amino-4-oxopyrimidine (R05048, EC 3.5.4.16). Catalysed by GTP cyclohydrolase IA: folE.
Step 4: 2,5-Diamino-6-(5'-triphosphoryl-3',4'-trihydroxy-2'-oxopentyl)-amino-4-oxopyrimidine <=> 7,8-Dihydroneopterin 3'-triphosphate. 7,8-Dihydroneopterin 3'-triphosphate + H2O <=> 2,5-Diamino-6-(5'-triphosphoryl-3',4'-trihydroxy-2'-oxopentyl)-amino-4-oxopyrimidine (R04639, EC 3.5.4.16). Catalysed by GTP cyclohydrolase IA: folE.
Step 5: 7,8-Dihydroneopterin 3'-triphosphate <=> 6-Carboxy-5,6,7,8-tetrahydropterin. 7,8-Dihydroneopterin 3'-triphosphate + H2O <=> 6-Carboxy-5,6,7,8-tetrahydropterin + Acetaldehyde + Triphosphate (R09959, EC 4.1.2.50). Catalysed by 6-pyruvoyltetrahydropterin/6-carboxytetrahydropterin synthase: midi_00392.
Step 6: 6-Carboxy-5,6,7,8-tetrahydropterin <=> 7-Carboxy-7-carbaguanine. 6-Carboxy-5,6,7,8-tetrahydropterin <=> 7-Carboxy-7-carbaguanine + Ammonia (R10002, EC 4.3.99.3). Catalysed by 7-carboxy-7-deazaguanine synthase: midi_01136.
Step 7: 7-Carboxy-7-carbaguanine <=> 7-Cyano-7-carbaguanine. 2 ATP + Ammonia + 7-Carboxy-7-carbaguanine <=> 2 AMP + 2 Diphosphate + 7-Cyano-7-carbaguanine (R09978, EC 6.3.4.20). Catalysed by 7-cyano-7-deazaguanine synthase: queC (midi_00194).
Step 8: 7-Cyano-7-carbaguanine <=> 7-Aminomethyl-7-carbaguanine. 7-Aminomethyl-7-carbaguanine + 2 NADP+ <=> 7-Cyano-7-carbaguanine + 2 NADPH + 2 H+ (R07605, EC 1.7.1.13). Catalysed by 7-cyano-7-deazaguanine reductase: midi_01078.

Reaction sequence 5
Step 1: D-Fructose 6-phosphate <=> D-Glucosamine 6-phosphate. L-Glutamine + D-Fructose 6-phosphate <=> L-Glutamate + D-Glucosamine 6-phosphate (R00768, EC 2.6.1.16). Catalysed by glutamine---fructose-6-phosphate transaminase (isomerizing): glmS (midi_00627).
Step 2: D-Glucosamine 6-phosphate <=> alpha-D-Glucosamine 1-phosphate. alpha-D-Glucosamine 1-phosphate <=> D-Glucosamine 6-phosphate (R02060, EC 5.4.2.10). Catalysed by phosphoglucosamine mutase: glmM (midi_00748).
Step 3: alpha-D-Glucosamine 1-phosphate <=> N-Acetyl-alpha-D-glucosamine 1-phosphate. Acetyl-CoA + alpha-D-Glucosamine 1-phosphate <=> CoA + N-Acetyl-alpha-D-glucosamine 1-phosphate (R05332, EC 2.3.1.157). Catalysed by bifunctional UDP-N-acetylglucosamine pyrophosphorylase / glucosamine-1-phosphate N-acetyltransferase: glmU (midi_00816).
Step 4: N-Acetyl-alpha-D-glucosamine 1-phosphate <=> UDP-N-acetyl-alpha-D-glucosamine. UTP + N-Acetyl-alpha-D-glucosamine 1-phosphate <=> Diphosphate + UDP-N-acetyl-alpha-D-glucosamine (R00416, EC 2.7.7.23). Catalysed by bifunctional UDP-N-acetylglucosamine pyrophosphorylase / glucosamine-1-phosphate N-acetyltransferase: glmU.
Step 5: UDP-N-acetyl-alpha-D-glucosamine <=> UDP-N-acetyl-3-(1-carboxyvinyl)-D-glucosamine. Phosphoenolpyruvate + UDP-N-acetyl-alpha-D-glucosamine <=> UDP-N-acetyl-3-(1-carboxyvinyl)-D-glucosamine + Orthophosphate (R00660, EC 2.5.1.7). Catalysed by UDP-N-acetylglucosamine 1-carboxyvinyltransferase: midi_01110.
Step 6: UDP-N-acetyl-3-(1-carboxyvinyl)-D-glucosamine <=> UDP-N-acetylmuramate. UDP-N-acetylmuramate + NAD+ <=> UDP-N-acetyl-3-(1-carboxyvinyl)-D-glucosamine + NADH + H+ (R03191, EC 1.3.1.98). Catalysed by UDP-N-acetylmuramate dehydrogenase: murB (midi_00746). Alternatively: UDP-N-acetylmuramate + NADP+ <=> UDP-N-acetyl-3-(1-carboxyvinyl)-D-glucosamine + NADPH + H+ (R03192, EC 1.3.1.98). Catalysed by UDP-N-acetylmuramate dehydrogenase: murB.

Reaction sequence 6
Step 1: UDP <=> dUDP. Reaction R02018 (nrdA, nrdF), as in step 7 of reaction sequence 3.
Step 2: dUDP <=> dUTP. Reaction R02331 (ndk), as in step 8 of reaction sequence 3.
Step 3: dUTP <=> dUMP. dUTP + H2O <=> dUMP + Diphosphate (R02100, EC 3.6.1.23). Catalysed by dUTP diphosphatase: midi_01135.
Step 4: dUMP <=> dTMP. 5,10-Methylenetetrahydrofolate + dUMP + NADPH + H+ <=> Tetrahydrofolate + dTMP + NADP+ (R06613, EC 2.1.1.148). Catalysed by thymidylate synthase (FAD): midi_00610.
Step 5: dTMP <=> dTDP. ATP + dTMP <=> ADP + dTDP (R02094, EC 2.7.4.9). Catalysed by dTMP kinase: tmk (midi_00216).
Step 6: dTDP <=> dTTP. ATP + dTDP <=> ADP + dTTP (R02093, EC 2.7.4.6). Catalysed by nucleoside-diphosphate kinase: ndk.

Reaction sequence 7
Step 1: UMP <=> UDP. ATP + UMP <=> ADP + UDP (R00158, EC 2.7.4.22). Catalysed by uridylate kinase: pyrH (midi_00656).
Step 2: UDP <=> UTP. ATP + UDP <=> ADP + UTP (R00156, EC 2.7.4.6). Catalysed by nucleoside-diphosphate kinase: ndk.
Step 3: UTP <=> CTP. ATP + UTP + Ammonia <=> ADP + Orthophosphate + CTP (R00571, EC 6.3.4.2). Catalysed by CTP synthase: pyrG (midi_00708). Alternatively: ATP + UTP + L-Glutamine + H2O <=> ADP + Orthophosphate + CTP + L-Glutamate (R00573, EC 6.3.4.2). Catalysed by CTP synthase: pyrG.
Step 4: CTP <=> CDP. ATP + CDP <=> ADP + CTP (R00570, EC 2.7.4.6). Catalysed by nucleoside-diphosphate kinase: ndk.

Reaction sequence 8
Step 1: Pantothenate <=> D-4'-Phosphopantothenate. ATP + Pantothenate <=> ADP + D-4'-Phosphopantothenate (R03018, EC 2.7.1.33). Catalysed by type III pantothenate kinase: midi_00315.
Step 2: D-4'-Phosphopantothenate <=> (R)-4'-Phosphopantothenoyl-L-cysteine. CTP + D-4'-Phosphopantothenate + L-Cysteine <=> CMP + Diphosphate + (R)-4'-Phosphopantothenoyl-L-cysteine (R04231, EC 6.3.2.5). Catalysed by phosphopantothenoylcysteine decarboxylase / phosphopantothenate---cysteine ligase: dfp (midi_00327).
Step 3: (R)-4'-Phosphopantothenoyl-L-cysteine <=> Pantetheine 4'-phosphate. (R)-4'-Phosphopantothenoyl-L-cysteine <=> Pantetheine 4'-phosphate + CO2 (R03269, EC 4.1.1.36). Catalysed by phosphopantothenoylcysteine decarboxylase / phosphopantothenate---cysteine ligase: dfp.
Step 4: Pantetheine 4'-phosphate <=> Dephospho-CoA. ATP + Pantetheine 4'-phosphate <=> Diphosphate + Dephospho-CoA (R03035, EC 2.7.7.3). Catalysed by pantetheine-phosphate adenylyltransferase: coaD (midi_00812).
Step 5: Dephospho-CoA <=> CoA. ATP + Dephospho-CoA <=> ADP + CoA (R00130, EC 2.7.1.24). Catalysed by dephospho-CoA kinase: coaE (midi_01005).

Reaction sequence 9
Step 1: Pimeloyl-[acyl-carrier protein] <=> 8-Amino-7-oxononanoate. Pimeloyl-[acyl-carrier protein] + L-Alanine <=> 8-Amino-7-oxononanoate + Acyl-carrier protein + CO2 (R10124, EC 2.3.1.47). Catalysed by 8-amino-7-oxononanoate synthase: midi_00125.
Step 2: New starting compound: Pimeloyl-CoA <=> 8-Amino-7-oxononanoate. Pimeloyl-CoA + L-Alanine <=> 8-Amino-7-oxononanoate + CoA + CO2 (R03210, EC 2.3.1.47). Catalysed by 8-amino-7-oxononanoate synthase: midi_00125.
Step 3: 8-Amino-7-oxononanoate <=> 7,8-Diaminononanoate. S-Adenosyl-L-methionine + 8-Amino-7-oxononanoate <=> S-Adenosyl-4-methylthio-2-oxobutanoate + 7,8-Diaminononanoate (R03231, EC 2.6.1.62). Catalysed by adenosylmethionine---8-amino-7-oxononanoate aminotransferase: bioA (midi_00460).
Step 4: 7,8-Diaminononanoate <=> Dethiobiotin. ATP + 7,8-Diaminononanoate + CO2 <=> ADP + Orthophosphate + Dethiobiotin (R03182, EC 6.3.3.3). Catalysed by dethiobiotin synthetase: bioD (midi_00121).
Step 5: Dethiobiotin <=> Biotin. Dethiobiotin + Sulfur donor + 2 S-Adenosyl-L-methionine + 2 e- + 2 H+ <=> Biotin + 2 L-Methionine + 2 5'-Deoxyadenosine (R01078, EC 2.8.1.6). Catalysed by biotin synthase: bioB (midi_00126).

Reaction sequence 10
Step 1: Octanoyl-[acp] <=> [Lipoyl-carrier protein E2]-N6-octanoyl-L-lysine. Octanoyl-[acp] + Lipoyl-carrier protein E2 <=> [Lipoyl-carrier protein E2]-N6-octanoyl-L-lysine + Acyl-carrier protein (R12427, EC 2.3.1.181). Catalysed by lipoyl(octanoyl) transferase: lipB (midi_01196).
Step 2: [Lipoyl-carrier protein E2]-N6-octanoyl-L-lysine <=> Enzyme N6-(dihydrolipoyl)lysine. [Lipoyl-carrier protein E2]-N6-octanoyl-L-lysine + [Fe-S] cluster scaffold protein carrying a [4Fe-4S]2+ cluster + 2 S-Adenosyl-L-methionine + 2 Reduced [2Fe-2S] ferredoxin + 8 H+ <=> Enzyme N6-(dihydrolipoyl)lysine + [Fe-S] cluster scaffold protein + 2 Hydrogen sulfide + 4 Fe2+ + 2 L-Methionine + 2 5'-Deoxyadenosine + 2 Oxidized [2Fe-2S] ferredoxin (R12423, EC 2.8.1.8). Catalysed by lipoyl synthase: lipA (midi_00422).
Step 3: From the substrate of step 1: Octanoyl-[acp] <=> [Glycine cleavage system H]-N6-octanoyl-L-lysine. Octanoyl-[acp] + Glycine cleavage system H <=> [Glycine cleavage system H]-N6-octanoyl-L-lysine + Acyl-carrier protein (R12428, EC 2.3.1.181). Catalysed by lipoyl(octanoyl) transferase: lipB.
Step 4: [Glycine cleavage system H]-N6-octanoyl-L-lysine <=> Dihydrolipoylprotein. [Glycine cleavage system H]-N6-octanoyl-L-lysine + [Fe-S] cluster scaffold protein carrying a [4Fe-4S]2+ cluster + 2 S-Adenosyl-L-methionine + 2 Reduced [2Fe-2S] ferredoxin + 8 H+ <=> Dihydrolipoylprotein + [Fe-S] cluster scaffold protein + 2 Hydrogen sulfide + 4 Fe2+ + 2 L-Methionine + 2 5'-Deoxyadenosine + 2 Oxidized [2Fe-2S] ferredoxin (R12424, EC 2.8.1.8). Catalysed by lipoyl synthase: lipA.

Reaction sequence 11
Step 1: Phosphatidate <=> CDP-diacylglycerol. CTP + Phosphatidate <=> Diphosphate + CDP-diacylglycerol (R01799, EC 2.7.7.41). Catalysed by phosphatidate cytidylyltransferase: cdsA (midi_00752).
Step 2: CDP-diacylglycerol <=> Phosphatidylserine. CDP-diacylglycerol + L-Serine <=> CMP + Phosphatidylserine (R01800, EC 2.7.8.8). Catalysed by CDP-diacylglycerol---serine O-phosphatidyltransferase: midi_00479.
Step 3: Phosphatidylserine <=> Phosphatidylethanolamine. Phosphatidylserine <=> Phosphatidylethanolamine + CO2 (R02055, EC 4.1.1.65). Catalysed by phosphatidylserine decarboxylase: psd (midi_00382).

Reaction sequence 12
Step 1: L-Glutamate <=> gamma-L-Glutamyl-L-cysteine. ATP + L-Glutamate + L-Cysteine <=> ADP + Orthophosphate + gamma-L-Glutamyl-L-cysteine (R00894, EC 6.3.2.2). Catalysed by glutamate---cysteine ligase: gshA (midi_00348).
Step 2: gamma-L-Glutamyl-L-cysteine <=> Glutathione. ATP + gamma-L-Glutamyl-L-cysteine + Glycine <=> ADP + Orthophosphate + Glutathione (R00497, EC 6.3.2.3). Catalysed by glutathione synthase: rimK (midi_00193).

Reaction sequence 13
Step 1: (S)-Malate <=> Pyruvate + CO2. (S)-Malate + NADP+ <=> Pyruvate + CO2 + NADPH + H+ (R00216, EC 1.1.1.40). Catalysed by malate dehydrogenase (oxaloacetate-decarboxylating)(NADP+): maeB (midi_00958).
Step 2: Pyruvate <=> Phosphoenolpyruvate. ATP + Pyruvate + Orthophosphate <=> AMP + Phosphoenolpyruvate + Diphosphate (R00206, EC 2.7.9.1). Catalysed by pyruvate, orthophosphate dikinase: ppsA (midi_00250).

Reaction sequence 14 (genes listed for only part of it)
Step 1: GTP <=> Formamidopyrimidine nucleoside triphosphate. Reaction R00428 (folE), as in step 1 of reaction sequence 4.
Step 2: Formamidopyrimidine nucleoside triphosphate <=> 2,5-Diaminopyrimidine nucleoside triphosphate. Reaction R05046 (folE), as in step 2 of reaction sequence 4.
Step 3: 2,5-Diaminopyrimidine nucleoside triphosphate <=> 2,5-Diamino-6-(5'-triphosphoryl-3',4'-trihydroxy-2'-oxopentyl)-amino-4-oxopyrimidine. Reaction R05048 (folE), as in step 3 of reaction sequence 4.
Step 4: 2,5-Diamino-6-(5'-triphosphoryl-3',4'-trihydroxy-2'-oxopentyl)-amino-4-oxopyrimidine <=> 7,8-Dihydroneopterin 3'-triphosphate. Reaction R04639 (folE), as in step 4 of reaction sequence 4.
Step 5: 7,8-Dihydroneopterin 3'-triphosphate <=> Dihydroneopterin phosphate. Reaction R04638. No gene is listed for this step.
Step 6: Dihydroneopterin phosphate <=> 7,8-Dihydroneopterin. Reaction R04621. No gene is listed for this step.
Step 7: 7,8-Dihydroneopterin <=> 6-(Hydroxymethyl)-7,8-dihydropterin. 7,8-Dihydroneopterin <=> Glycolaldehyde + 6-(Hydroxymethyl)-7,8-dihydropterin (R03504, EC 4.1.2.25). Catalysed by 7,8-dihydroneopterin aldolase/epimerase/oxygenase: floB (midi_01001).
Step 8: 6-(Hydroxymethyl)-7,8-dihydropterin <=> 6-Hydroxymethyl-7,8-dihydropterin diphosphate. ATP + 6-(Hydroxymethyl)-7,8-dihydropterin <=> AMP + 6-Hydroxymethyl-7,8-dihydropterin diphosphate (R03503, EC 2.7.6.3). Catalysed by 2-amino-4-hydroxy-6-hydroxymethyldihydropteridine diphosphokinase: folK (midi_00936).
Step 9: From the product of step 7: 6-(Hydroxymethyl)-7,8-dihydropterin <=> Dihydropteroate. 6-(Hydroxymethyl)-7,8-dihydropterin + 4-Aminobenzoate <=> Dihydropteroate + H2O (R03066, EC 2.5.1.15). Catalysed by dihydropteroate synthase: folP (midi_00935).
Step 10: From the product of step 8: 6-Hydroxymethyl-7,8-dihydropterin diphosphate <=> Dihydropteroate. 6-Hydroxymethyl-7,8-dihydropterin diphosphate + 4-Aminobenzoate <=> Diphosphate + Dihydropteroate (R03067, EC 2.5.1.15). Catalysed by dihydropteroate synthase: folP.
Step 11: Dihydropteroate <=> Dihydrofolate. ATP + Dihydropteroate + L-Glutamate <=> ADP + Orthophosphate + Dihydrofolate (R02237, EC 6.3.2.12, 6.3.2.17). Catalysed by dihydrofolate synthase / folylpolyglutamate synthase: folC (midi_00672).
Step 12: Dihydrofolate <=> Tetrahydrofolate. Reaction R00936 or R00939. No gene is listed for this step.

Reaction sequence 15
Step 1: Malonyl-[acyl-carrier protein] <=> Malonyl-[acp] methyl ester. S-Adenosyl-L-methionine + Malonyl-[acyl-carrier protein] <=> S-Adenosyl-L-homocysteine + Malonyl-[acp] methyl ester (R09543, EC 2.1.1.197). Catalysed by malonyl-CoA O-methyltransferase: midi_00122.
Step 2: Malonyl-[acp] methyl ester <=> 3-Ketoglutaryl-[acp] methyl ester. Malonyl-[acp] methyl ester + Malonyl-[acyl-carrier protein] <=> 3-Ketoglutaryl-[acp] methyl ester + CO2 + Acyl-carrier protein (R10115, EC 2.3.1.179). Catalysed by 3-oxoacyl-[acyl-carrier-protein] synthase II: fabB.
Step 3: 3-Ketoglutaryl-[acp] methyl ester <=> 3-Hydroxyglutaryl-[acp] methyl ester. 3-Ketoglutaryl-[acp] methyl ester + NADPH + H+ <=> 3-Hydroxyglutaryl-[acp] methyl ester + NADP+ (R10116, EC 1.1.1.100). Catalysed by 3-oxoacyl-[acyl-carrier protein] reductase: midi_01201.
Step 4: 3-Hydroxyglutaryl-[acp] methyl ester <=> Enoylglutaryl-[acp] methyl ester. 3-Hydroxyglutaryl-[acp] methyl ester <=> Enoylglutaryl-[acp] methyl ester + H2O (R10117, EC 4.2.1.59). Catalysed by 3-hydroxyacyl-[acyl-carrier-protein] dehydratase: fabA.
Step 5: Enoylglutaryl-[acp] methyl ester <=> Glutaryl-[acp] methyl ester. Enoylglutaryl-[acp] methyl ester + NADPH + H+ <=> Glutaryl-[acp] methyl ester + NADP+ (R10118, EC 1.3.1.10). Catalysed by enoyl-[acyl-carrier protein] reductase I: fabI.
Step 6: Glutaryl-[acp] methyl ester <=> 3-Ketopimeloyl-[acp] methyl ester. Glutaryl-[acp] methyl ester + Malonyl-[acyl-carrier protein] <=> 3-Ketopimeloyl-[acp] methyl ester + CO2 + Acyl-carrier protein (R10119, EC 2.3.1.179). Catalysed by 3-oxoacyl-[acyl-carrier-protein] synthase II: fabB.

The pathway described above: Metabolic pathways - Candidatus Midichloria mitochondrii
KEGG pathway mmn01100
Class: Pathway map
